Glutamate metabolism in Enterococcus faecalis ATCC 4200
Subsystem of AGORA2 Enterococcus faecalis ATCC 4200, a genome-scale metabolic model of Enterococcus faecalis ATCC 4200, version 2.01. It holds 9 reactions and 12 genes.

- D-Glutamate <=> 5-Oxo-D-proline + Water in the cytosol. D-Glutamate hydro-lyase (cyclizing), encoded by WP_002363953.1 or EFDG_RS17825.
- D-Glutamate <=> L-glutamate in the cytosol. glutamate racemase (EC 5.1.1.3), encoded by 565642.4.2555.peg.
- 2-Oxoglutarate + L-alanine <=> L-glutamate + Pyruvate in the cytosol. L-Alanine Transaminase (EC 2.6.1.2), encoded by 565642.4.2738.peg.
- ATP + L-glutamate + proton <=> ADP + L-Glutamyl 1-phosphate in the cytosol. ATP:L-glutamate 1-phosphotransferase, encoded by WP_002357094.1 or EFDG_RS19605.
- ATP + L-glutamate + Ammonium => ADP + L-glutamine + proton + hydrogenphosphate in the cytosol. Glutamine Synthetase (EC 6.3.1.2), encoded by 565642.4.2518_18.peg.
- 2 L-glutamate + Nicotinamide adenine dinucleotide phosphate <=> 2-Oxoglutarate + L-glutamine + proton + Nicotinamide adenine dinucleotide phosphate - reduced in the cytosol. L-Glutamate:NADP+ oxidoreductase (transaminating) (EC 1.4.1.13), encoded by (EFDG_RS07135 or EFDG_RS07035) and unknown gene.
- L-glutamate + Water + Nicotinamide adenine dinucleotide phosphate <=> 2-Oxoglutarate + proton + Nicotinamide adenine dinucleotide phosphate - reduced + Ammonium in the cytosol. glutamate dehydrogenase (NADP) (EC 1.4.1.4), encoded by 565642.4.2836_8.peg.
- 2-Oxoglutarate + L-glutamine + proton + Nicotinamide adenine dinucleotide - reduced => 2 L-glutamate + Nicotinamide adenine dinucleotide in the cytosol. glutamate synthase (NADH2) (EC 1.4.1.13), encoded by 565642.4.236_2.peg or 565642.4.257_2.peg.
- 1-Pyrroline-5-carboxylate + 2 Water + Nicotinamide adenine dinucleotide => L-glutamate + proton + Nicotinamide adenine dinucleotide - reduced in the cytosol. 1-pyrroline-5-carboxylate dehydrogenase (EC 1.5.1.12), no gene assigned.